Cardiolipin Biosynthesis CL(i-13:0/i-14:0/i-13:0/i-19:0) (SMP0057678, PW058603)

Organism: Homo sapiens
Category: Metabolite Pathway / Disease

Description
Cardiolipin (CL) is an important component of the inner mitochondrial membrane where it constitutes about 20% of the total lipid composition. It is essential for the optimal function of numerous enzymes that are involved in mitochondrial energy metabolism. (Wikipedia) Cardiolipin biosynthesis occurs mainly in the mitochondria, but there also exists an alternative synthesis route for CDP-diacylglycerol that takes place in the endoplasmic reticulum. This second route may supplement this pathway. All membrane-localized enzymes are coloured dark green in the image. First, dihydroxyacetone phosphate (or glycerone phosphate) from glycolysis is used by the cytosolic enzyme glycerol-3-phosphate dehydrogenase [NAD(+)] to synthesize sn-glycerol 3-phosphate. Second, the mitochondrial outer membrane enzyme glycerol-3-phosphate acyltransferase esterifies an acyl-group to the sn-1 position of sn-glycerol 3-phosphate to form 1-acyl-sn-glycerol 3-phosphate (lysophosphatidic acid or LPA). Third, the enzyme 1-acyl-sn-glycerol-3-phosphate acyltransferase converts LPA into phosphatidic acid (PA or 1,2-diacyl-sn-glycerol 3-phosphate) by esterifying an acyl-group to the sn-2 position of the glycerol backbone. PA is then transferred to the inner mitochondrial membrane to continue cardiolipin synthesis. Fourth, magnesium-dependent phosphatidate cytidylyltransferase catalyzes the conversion of PA into CDP-diacylglycerol. Fifth, CDP-diacylglycerol--glycerol-3-phosphate 3-phosphatidyltransferase synthesizes phosphatidylglycerophosphate (PGP). Sixth, phosphatidylglycerophosphatase and protein-tyrosine phosphatase dephosphorylates PGP to form phosphatidylglycerol (PG). Last, cardiolipin synthase catalyzes the synthesis of cardiolipin by transferring a phosphatidyl group from a second CDP-diacylglycerol to PG. It requires a divalent metal cation cofactor. Newly synthesized cardiolipins undergo remodeling, a process carried out by the enzyme tafazzin. A mutated tafazzin gene disrupts this post-synthetic remodeling and causes Barth syndrome (BTHS), an X-linked human disease (PMID: 16973164). BTHS patients seem to lack acyl specificity and consequently, many potential cardiolipin species can exist (PMID: 16226238).

Steps
1. NADH + Dihydroxyacetone phosphate + Hydrogen Ion => NAD + Glycerol 3-phosphate; enzyme: Glycerol-3-phosphate dehydrogenase [NAD(+)], cytoplasmic (GPD1)
2. Isotridecanoyl-CoA + Glycerol 3-phosphate => Coenzyme A + LPA(i-13:0/0:0); enzyme: Glycerol-3-phosphate acyltransferase 1, mitochondrial (GPAM)
3. LPA(i-13:0/0:0) + Isotetradecanoyl-CoA => Coenzyme A + PA(i-13:0/i-14:0); enzyme: 1-acyl-sn-glycerol-3-phosphate acyltransferase epsilon (AGPAT5)
4. Cytidine triphosphate + PA(i-13:0/i-14:0) => CDP-DG(i-13:0/i-14:0) + Pyrophosphate; enzyme: Phosphatidate cytidylyltransferase 2 (CDS2); EC 2.7.7.41
5. CDP-DG(i-13:0/i-14:0) + Glycerol 3-phosphate => Cytidine monophosphate + PGP(i-13:0/i-14:0); enzyme: CDP-diacylglycerol--glycerol-3-phosphate 3-phosphatidyltransferase, mitochondrial (PGS1); EC 2.7.8.5
6. Water + PGP(i-13:0/i-14:0) => Phosphate + PG(i-13:0/i-14:0); enzyme: Phosphatidylglycerophosphatase and protein-tyrosine phosphatase 1 (PTPMT1)
7. CDP-DG(i-13:0/i-19:0) + PG(i-13:0/i-14:0) => Cytidine monophosphate + CL(i-13:0/i-14:0/i-13:0/i-19:0); enzyme: Cardiolipin synthase (CRLS1)

Linked pathways
Glycolysis via Dihydroxyacetone phosphate

Proteins
Phosphatidate cytidylyltransferase 2 (CDS2, O95674); Cardiolipin synthase (CRLS1, Q9UJA2); CDP-diacylglycerol--glycerol-3-phosphate 3-phosphatidyltransferase, mitochondrial (PGS1, Q32NB8); Glycerol-3-phosphate acyltransferase 1, mitochondrial (GPAM, Q9HCL2); Glycerol-3-phosphate dehydrogenase [NAD(+)], cytoplasmic (GPD1, P21695); Phosphatidylglycerophosphatase and protein-tyrosine phosphatase 1 (PTPMT1, Q8WUK0); 1-acyl-sn-glycerol-3-phosphate acyltransferase epsilon (AGPAT5, Q9NUQ2)

Metabolites
CDP-DG(i-13:0/i-14:0); CDP-DG(i-13:0/i-19:0); CL(i-13:0/i-14:0/i-13:0/i-19:0); Coenzyme A; Cytidine monophosphate; Cytidine triphosphate; Dihydroxyacetone phosphate; Glycerol 3-phosphate; Hydrogen Ion; Isotetradecanoyl-CoA; Isotridecanoyl-CoA; LPA(i-13:0/0:0); NAD; NADH; PA(i-13:0/i-14:0); PG(i-13:0/i-14:0); PGP(i-13:0/i-14:0); Phosphate; Pyrophosphate; Water

References
PMID 16678169, PMID 21173190, PMID 22409430, PMID 18238778, PMID 16460752, PMID 24549054, PMID 7772607, PMID 14702039, PMID 17974005